Pathway: Biosynthesis of cofactors - Pseudoduganella albidiflava
KEGG pathway mali01240
Organism: Pseudoduganella albidiflava (Prokaryotes > Bacteria > Betaproteobacteria > Pseudoduganella)
Projected from a reference pathway through KEGG orthologs, so not all of it need apply to this organism.
Only part of this genome's gene assignments is listed here.
Class: Pathway map

[Cobalamin biosynthesis, cobyrinate a,c-diamide => cobalamin (module M00122, complete in this genome)]
1. Cob(II)yrinate a,c diamide => Adenosyl cobyrinate a,c diamide. 2 ATP + 2 Cob(II)yrinate a,c diamide + [Reduced NADPH---hemoprotein reductase] <=> 2 Triphosphate + 2 Adenosyl cobyrinate a,c diamide + [Oxidized NADPH---hemoprotein reductase] (R12184, EC 2.5.1.17). Catalysed by cob(I)alamin adenosyltransferase: cobO (EYF70_24910).
2. Adenosyl cobyrinate a,c diamide => Adenosyl cobyrinate hexaamide. Adenosyl cobyrinate a,c diamide + 4 L-Glutamine + 4 ATP + 4 H2O <=> Adenosyl cobyrinate hexaamide + 4 L-Glutamate + 4 Orthophosphate + 4 ADP (R05225, EC 6.3.5.10). Catalysed by adenosylcobyric acid synthase: EYF70_24940.
3. Adenosyl cobyrinate hexaamide => Adenosyl cobinamide. ATP + Adenosyl cobyrinate hexaamide + (R)-1-Aminopropan-2-ol <=> ADP + Orthophosphate + Adenosyl cobinamide (R07302, EC 6.3.1.10). Catalysed by adenosylcobinamide-phosphate synthase: EYF70_21710.
4. Adenosyl cobinamide => Adenosyl cobinamide phosphate. Adenosyl cobinamide + ATP <=> Adenosyl cobinamide phosphate + ADP (R05221, EC 2.7.1.156). Catalysed by adenosylcobinamide kinase / adenosylcobinamide-phosphate guanylyltransferase: cobU (EYF70_24920). Alternatively: Adenosyl cobinamide + GTP <=> Adenosyl cobinamide phosphate + GDP (R06558, EC 2.7.1.156). Catalysed by adenosylcobinamide kinase / adenosylcobinamide-phosphate guanylyltransferase: cobU.
* Alternative to steps 3-4: Adenosyl cobyrinate hexaamide => Adenosyl cobinamide phosphate. Adenosyl cobyrinate hexaamide + D-1-Aminopropan-2-ol O-phosphate + ATP <=> Adenosyl cobinamide phosphate + ADP + Orthophosphate (R06529, EC 6.3.1.10). Catalysed by adenosylcobinamide-phosphate synthase: EYF70_21710.
5. Adenosyl cobinamide phosphate => Adenosine-GDP-cobinamide. Adenosyl cobinamide phosphate + GTP <=> Adenosine-GDP-cobinamide + Diphosphate (R05222, EC 2.7.7.62). Catalysed by adenosylcobinamide kinase / adenosylcobinamide-phosphate guanylyltransferase: cobU.
6. New starting compound: Dimethylbenzimidazole => N1-(5-Phospho-alpha-D-ribosyl)-5,6-dimethylbenzimidazole. Nicotinate D-ribonucleotide + Dimethylbenzimidazole <=> Nicotinate + N1-(5-Phospho-alpha-D-ribosyl)-5,6-dimethylbenzimidazole + H+ (R04148, EC 2.4.2.21). Catalysed by nicotinate-nucleotide--dimethylbenzimidazole phosphoribosyltransferase: cobT (EYF70_24880).
7. N1-(5-Phospho-alpha-D-ribosyl)-5,6-dimethylbenzimidazole => alpha-Ribazole. Reaction R04594.
8. Adenosine-GDP-cobinamide + alpha-Ribazole => Cobamide coenzyme. Reaction R05223.

[Riboflavin biosynthesis, plants and bacteria, GTP => riboflavin/FMN/FAD (module M00125, complete in this genome)]
1. GTP => 2,5-Diamino-6-(5-phospho-D-ribosylamino)pyrimidin-4(3H)-one. GTP + 4 H2O <=> Formate + 2,5-Diamino-6-(5-phospho-D-ribosylamino)pyrimidin-4(3H)-one + 2 Orthophosphate (R00425, EC 3.5.4.25). Catalysed by GTP cyclohydrolase II: ribA (EYF70_06780); 3,4-dihydroxy 2-butanone 4-phosphate synthase / GTP cyclohydrolase II: ribB (EYF70_20020).
2. 2,5-Diamino-6-(5-phospho-D-ribosylamino)pyrimidin-4(3H)-one => 5-Amino-6-(5'-phosphoribosylamino)uracil. 2,5-Diamino-6-(5-phospho-D-ribosylamino)pyrimidin-4(3H)-one + H2O <=> 5-Amino-6-(5'-phosphoribosylamino)uracil + Ammonia (R03459, EC 3.5.4.26). Catalysed by diaminohydroxyphosphoribosylaminopyrimidine deaminase / 5-amino-6-(5-phosphoribosylamino)uracil reductase: ribD (EYF70_20060).
3. 5-Amino-6-(5'-phosphoribosylamino)uracil => 5-Amino-6-(5'-phospho-D-ribitylamino)uracil. 5-Amino-6-(5'-phospho-D-ribitylamino)uracil + NADP+ <=> 5-Amino-6-(5'-phosphoribosylamino)uracil + NADPH + H+ (R03458, EC 1.1.1.193). Catalysed by diaminohydroxyphosphoribosylaminopyrimidine deaminase / 5-amino-6-(5-phosphoribosylamino)uracil reductase: ribD.
4. 5-Amino-6-(5'-phospho-D-ribitylamino)uracil => 5-Amino-6-(1-D-ribitylamino)uracil. Reaction R07280.
5. New starting compound: D-Ribulose 5-phosphate => L-3,4-Dihydroxybutan-2-one 4-phosphate. D-Ribulose 5-phosphate <=> L-3,4-Dihydroxybutan-2-one 4-phosphate + Formate (R07281, EC 4.1.99.12). Catalysed by 3,4-dihydroxy 2-butanone 4-phosphate synthase: ribB (EYF70_07120); 3,4-dihydroxy 2-butanone 4-phosphate synthase / GTP cyclohydrolase II: ribB.
6. 5-Amino-6-(1-D-ribitylamino)uracil + L-3,4-Dihydroxybutan-2-one 4-phosphate => 6,7-Dimethyl-8-(D-ribityl)lumazine. Reaction R04457.
7. 6,7-Dimethyl-8-(D-ribityl)lumazine => Riboflavin. Reaction R00066.
8. Riboflavin => FMN. ATP + Riboflavin <=> ADP + FMN (R00549, EC 2.7.1.26). Catalysed by riboflavin kinase / FMN adenylyltransferase: EYF70_04220.
9. FMN => FAD. ATP + FMN <=> Diphosphate + FAD (R00161, EC 2.7.7.2). Catalysed by riboflavin kinase / FMN adenylyltransferase: EYF70_04220.

[Heme biosynthesis, plants and bacteria, glutamate => heme (module M00121, complete in this genome)]
1. L-Glutamate => L-Glutamyl-tRNA(Glu). tRNA(Glu) + L-Glutamate + ATP <=> L-Glutamyl-tRNA(Glu) + Diphosphate + AMP (R05578, EC 6.1.1.17). Catalysed by glutamyl-tRNA synthetase: EYF70_07355.
2. L-Glutamyl-tRNA(Glu) => (S)-4-Amino-5-oxopentanoate. Reaction R04109.
3. (S)-4-Amino-5-oxopentanoate => 5-Aminolevulinate. 5-Aminolevulinate <=> (S)-4-Amino-5-oxopentanoate (R02272, EC 5.4.3.8). Catalysed by glutamate-1-semialdehyde 2,1-aminomutase: hemL (EYF70_02250).
4. 5-Aminolevulinate => Porphobilinogen. 2 5-Aminolevulinate <=> Porphobilinogen + 2 H2O (R00036, EC 4.2.1.24). Catalysed by porphobilinogen synthase: hemB (EYF70_26650).
5. Porphobilinogen => Hydroxymethylbilane. 4 Porphobilinogen + H2O <=> Hydroxymethylbilane + 4 Ammonia (R00084, EC 2.5.1.61). Catalysed by hydroxymethylbilane synthase: hemC (EYF70_19270).
6. Hydroxymethylbilane => Uroporphyrinogen III. Reaction R03165.
7. Uroporphyrinogen III => Coproporphyrinogen III. Uroporphyrinogen III <=> Coproporphyrinogen III + 4 CO2 (R03197, EC 4.1.1.37). Catalysed by uroporphyrinogen decarboxylase: EYF70_29965.
8. Coproporphyrinogen III => Protoporphyrinogen IX. Coproporphyrinogen III + 2 S-Adenosyl-L-methionine <=> Protoporphyrinogen IX + 2 CO2 + 2 L-Methionine + 2 5'-Deoxyadenosine (R06895, EC 1.3.98.3). Catalysed by oxygen-independent coproporphyrinogen III oxidase: hemN (EYF70_29240).
9. Protoporphyrinogen IX => Protoporphyrin. Reaction R03222 or R09489 or R12605.
10. Protoporphyrin => Heme. Reaction R00310.

[Pyrimidine ribonucleotide biosynthesis, UMP => UDP/UTP,CDP/CTP (module M00052, complete in this genome)]
1. UMP <=> UDP. ATP + UMP <=> ADP + UDP (R00158, EC 2.7.4.22). Catalysed by uridylate kinase: EYF70_10105.
2. UDP <=> UTP. ATP + UDP <=> ADP + UTP (R00156, EC 2.7.4.6). Catalysed by nucleoside-diphosphate kinase: EYF70_06090.
3. UTP => CTP. ATP + UTP + Ammonia <=> ADP + Orthophosphate + CTP (R00571, EC 6.3.4.2). Catalysed by CTP synthase: EYF70_05010. Alternatively: ATP + UTP + L-Glutamine + H2O <=> ADP + Orthophosphate + CTP + L-Glutamate (R00573, EC 6.3.4.2). Catalysed by CTP synthase: EYF70_05010.
4. CTP <=> CDP. ATP + CDP <=> ADP + CTP (R00570, EC 2.7.4.6). Catalysed by nucleoside-diphosphate kinase: EYF70_06090.

[Biotin biosynthesis, pimeloyl-ACP/CoA => biotin (module M00123, complete in this genome)]
1. Pimeloyl-[acyl-carrier protein] => 8-Amino-7-oxononanoate. Pimeloyl-[acyl-carrier protein] + L-Alanine <=> 8-Amino-7-oxononanoate + Acyl-carrier protein + CO2 (R10124, EC 2.3.1.47). Catalysed by 8-amino-7-oxononanoate synthase: EYF70_13935, bioF (EYF70_29480).
2. New starting compound: Pimeloyl-CoA => 8-Amino-7-oxononanoate. Pimeloyl-CoA + L-Alanine <=> 8-Amino-7-oxononanoate + CoA + CO2 (R03210, EC 2.3.1.47). Catalysed by 8-amino-7-oxononanoate synthase: EYF70_13935, bioF.
3. 8-Amino-7-oxononanoate => 7,8-Diaminononanoate. S-Adenosyl-L-methionine + 8-Amino-7-oxononanoate <=> S-Adenosyl-4-methylthio-2-oxobutanoate + 7,8-Diaminononanoate (R03231, EC 2.6.1.62). Catalysed by adenosylmethionine---8-amino-7-oxononanoate aminotransferase: EYF70_29485.
4. 7,8-Diaminononanoate => Dethiobiotin. ATP + 7,8-Diaminononanoate + CO2 <=> ADP + Orthophosphate + Dethiobiotin (R03182, EC 6.3.3.3). Catalysed by dethiobiotin synthetase: bioD (EYF70_29475).
5. Dethiobiotin => Biotin. Dethiobiotin + Sulfur donor + 2 S-Adenosyl-L-methionine + 2 e- + 2 H+ <=> Biotin + 2 L-Methionine + 2 5'-Deoxyadenosine (R01078, EC 2.8.1.6). Catalysed by biotin synthase: bioB (EYF70_29470).

[Lipoic acid biosynthesis, plants and bacteria, octanoyl-ACP => dihydrolipoyl-E2/H (module M00881, complete in this genome)]
1. Octanoyl-[acp] => [Lipoyl-carrier protein E2]-N6-octanoyl-L-lysine. Octanoyl-[acp] + Lipoyl-carrier protein E2 <=> [Lipoyl-carrier protein E2]-N6-octanoyl-L-lysine + Acyl-carrier protein (R12427, EC 2.3.1.181). Catalysed by lipoyl(octanoyl) transferase: lipB (EYF70_29270).
2. [Lipoyl-carrier protein E2]-N6-octanoyl-L-lysine => Enzyme N6-(dihydrolipoyl)lysine. [Lipoyl-carrier protein E2]-N6-octanoyl-L-lysine + [Fe-S] cluster scaffold protein carrying a [4Fe-4S]2+ cluster + 2 S-Adenosyl-L-methionine + 2 Reduced [2Fe-2S] ferredoxin + 8 H+ <=> Enzyme N6-(dihydrolipoyl)lysine + [Fe-S] cluster scaffold protein + 2 Hydrogen sulfide + 4 Fe2+ + 2 L-Methionine + 2 5'-Deoxyadenosine + 2 Oxidized [2Fe-2S] ferredoxin (R12423, EC 2.8.1.8). Catalysed by lipoyl synthase: lipA (EYF70_29275).
3. From the substrate of step 1: Octanoyl-[acp] => [Glycine cleavage system H]-N6-octanoyl-L-lysine. Octanoyl-[acp] + Glycine cleavage system H <=> [Glycine cleavage system H]-N6-octanoyl-L-lysine + Acyl-carrier protein (R12428, EC 2.3.1.181). Catalysed by lipoyl(octanoyl) transferase: lipB.
4. [Glycine cleavage system H]-N6-octanoyl-L-lysine => Dihydrolipoylprotein. [Glycine cleavage system H]-N6-octanoyl-L-lysine + [Fe-S] cluster scaffold protein carrying a [4Fe-4S]2+ cluster + 2 S-Adenosyl-L-methionine + 2 Reduced [2Fe-2S] ferredoxin + 8 H+ <=> Dihydrolipoylprotein + [Fe-S] cluster scaffold protein + 2 Hydrogen sulfide + 4 Fe2+ + 2 L-Methionine + 2 5'-Deoxyadenosine + 2 Oxidized [2Fe-2S] ferredoxin (R12424, EC 2.8.1.8). Catalysed by lipoyl synthase: lipA.

[Adenine ribonucleotide biosynthesis, IMP => ADP,ATP (module M00049, complete in this genome)]
1. IMP => N6-(1,2-Dicarboxyethyl)-AMP. GTP + IMP + L-Aspartate <=> GDP + Orthophosphate + N6-(1,2-Dicarboxyethyl)-AMP (R01135, EC 6.3.4.4). Catalysed by adenylosuccinate synthase: EYF70_06160.
2. N6-(1,2-Dicarboxyethyl)-AMP => AMP. N6-(1,2-Dicarboxyethyl)-AMP <=> Fumarate + AMP (R01083, EC 4.3.2.2). Catalysed by adenylosuccinate lyase: EYF70_00170.
3. AMP => ADP. Reaction R00127 or R00333.
4. ADP => ATP. ATP + NDP <=> ADP + Nucleoside triphosphate (R00331, EC 2.7.4.6). Catalysed by nucleoside-diphosphate kinase: EYF70_06090.

[Coenzyme A biosynthesis, pantothenate => CoA (module M00120, complete in this genome)]
1. Pantothenate => D-4'-Phosphopantothenate. Reaction R03018.
2. D-4'-Phosphopantothenate => (R)-4'-Phosphopantothenoyl-L-cysteine. CTP + D-4'-Phosphopantothenate + L-Cysteine <=> CMP + Diphosphate + (R)-4'-Phosphopantothenoyl-L-cysteine (R04231, EC 6.3.2.5). Catalysed by phosphopantothenoylcysteine decarboxylase / phosphopantothenate---cysteine ligase: coaBC (EYF70_04205).
3. (R)-4'-Phosphopantothenoyl-L-cysteine => Pantetheine 4'-phosphate. (R)-4'-Phosphopantothenoyl-L-cysteine <=> Pantetheine 4'-phosphate + CO2 (R03269, EC 4.1.1.36). Catalysed by phosphopantothenoylcysteine decarboxylase / phosphopantothenate---cysteine ligase: coaBC.
4. Pantetheine 4'-phosphate => Dephospho-CoA. ATP + Pantetheine 4'-phosphate <=> Diphosphate + Dephospho-CoA (R03035, EC 2.7.7.3). Catalysed by pantetheine-phosphate adenylyltransferase: EYF70_28755.
5. Dephospho-CoA => CoA. Reaction R00130.

[De novo pyrimidine biosynthesis, glutamine (+ PRPP) => UMP (module M00051, partly present)]
1. L-Glutamine => Carbamoyl phosphate. 2 ATP + L-Glutamine + HCO3- + H2O <=> 2 ADP + Orthophosphate + L-Glutamate + Carbamoyl phosphate (R00575, EC 6.3.5.5). Catalysed by carbamoyl-phosphate synthase large subunit: carB (EYF70_17710); carbamoyl-phosphate synthase small subunit: carA (EYF70_17715).
2. Carbamoyl phosphate => N-Carbamoyl-L-aspartate. Carbamoyl phosphate + L-Aspartate <=> Orthophosphate + N-Carbamoyl-L-aspartate (R01397, EC 2.1.3.2). Catalysed by aspartate carbamoyltransferase catalytic subunit: EYF70_02320.
3. N-Carbamoyl-L-aspartate => (S)-Dihydroorotate. (S)-Dihydroorotate + H2O <=> N-Carbamoyl-L-aspartate (R01993, EC 3.5.2.3). Catalysed by dihydroorotase: EYF70_02325, EYF70_30820.
4. (S)-Dihydroorotate => Orotate. (S)-Dihydroorotate + Quinone <=> Orotate + Hydroquinone (R01868, EC 1.3.5.2). Catalysed by dihydroorotate dehydrogenase: EYF70_04140.
5. Orotate + 5-Phospho-alpha-D-ribose 1-diphosphate => Orotidine 5'-phosphate. Orotidine 5'-phosphate + Diphosphate <=> Orotate + 5-Phospho-alpha-D-ribose 1-diphosphate (R01870, EC 2.4.2.10). Catalysed by orotate phosphoribosyltransferase: EYF70_24745.
6. Orotidine 5'-phosphate => UMP. Orotidine 5'-phosphate <=> UMP + CO2 (R00965, EC 4.1.1.23). Catalysed by orotidine-5'-phosphate decarboxylase: pyrF (EYF70_21915).

[Molybdenum cofactor biosynthesis, GTP => molybdenum cofactor (module M00880, partly present)]
1. GTP => (8S)-3',8-Cyclo-7,8-dihydroguanosine 5'-triphosphate. GTP + S-Adenosyl-L-methionine + Reduced acceptor <=> (8S)-3',8-Cyclo-7,8-dihydroguanosine 5'-triphosphate + 5'-Deoxyadenosine + L-Methionine + Acceptor (R09394, EC 4.1.99.22). Catalysed by GTP 3',8-cyclase: moaA (EYF70_04305), moaA (EYF70_12050).
2. (8S)-3',8-Cyclo-7,8-dihydroguanosine 5'-triphosphate => Precursor Z. (8S)-3',8-Cyclo-7,8-dihydroguanosine 5'-triphosphate + H2O <=> Precursor Z + Diphosphate (R11372, EC 4.6.1.17). Catalysed by cyclic pyranopterin monophosphate synthase: moaC (EYF70_01035).
3. Precursor Z => Molybdopterin. Precursor Z + 2 Thiocarboxy-[sulfur-carrier protein] <=> Molybdopterin + 2 Sulfur-carrier protein (R09395, EC 2.8.1.12). Catalysed by molybdopterin synthase catalytic subunit: moaE (EYF70_07565).
4. Molybdopterin => Adenylated molybdopterin. ATP + Molybdopterin <=> Diphosphate + Adenylated molybdopterin (R09726, EC 2.7.7.75). Catalysed by molybdopterin adenylyltransferase: EYF70_01670.
5. Adenylated molybdopterin => Molybdoenzyme molybdenum cofactor. Reaction R09735.

[C1-unit interconversion, prokaryotes (module M00140, partly present)]
1. Tetrahydrofolate => 5,10-Methylenetetrahydrofolate. 5,10-Methylenetetrahydrofolate + Glycine + H2O <=> Tetrahydrofolate + L-Serine (R00945, EC 2.1.2.1). Catalysed by glycine hydroxymethyltransferase: EYF70_20100.
2. 5,10-Methylenetetrahydrofolate <=> 5,10-Methenyltetrahydrofolate. 5,10-Methylenetetrahydrofolate + NADP+ <=> 5,10-Methenyltetrahydrofolate + NADPH (R01220, EC 1.5.1.5). Catalysed by methylenetetrahydrofolate dehydrogenase (NADP+) / methenyltetrahydrofolate cyclohydrolase: folD (EYF70_03815).
3. 5,10-Methenyltetrahydrofolate <=> 10-Formyltetrahydrofolate. 5,10-Methenyltetrahydrofolate + H2O <=> 10-Formyltetrahydrofolate + H+ (R01655, EC 3.5.4.9). Catalysed by methylenetetrahydrofolate dehydrogenase (NADP+) / methenyltetrahydrofolate cyclohydrolase: folD.
4. 10-Formyltetrahydrofolate => Tetrahydrofolate. Reaction R00943.

[NAD biosynthesis, aspartate => quinolinate => NAD (module M00115, partly present)]
1. L-Aspartate => Iminoaspartate. L-Aspartate + Oxygen <=> Iminoaspartate + Hydrogen peroxide (R00481, EC 1.4.3.16). Catalysed by L-aspartate oxidase: EYF70_12750.
2. Iminoaspartate => Quinolinate. Quinolinate + 2 H2O + Orthophosphate <=> Iminoaspartate + Glycerone phosphate (R04292, EC 2.5.1.72). Catalysed by quinolinate synthase: nadA (EYF70_13005).
3. Quinolinate => Nicotinate D-ribonucleotide. Reaction R03348.
4. Nicotinate D-ribonucleotide => Deamino-NAD+. ATP + Nicotinate D-ribonucleotide <=> Diphosphate + Deamino-NAD+ (R03005, EC 2.7.7.18). Catalysed by nicotinate-nucleotide adenylyltransferase: nadD (EYF70_03205).
5. Deamino-NAD+ => NAD+. Reaction R00189 or R00257.

[Further reactions]
* Uroporphyrinogen III => Precorrin 2. 2 S-Adenosyl-L-methionine + Uroporphyrinogen III <=> 2 S-Adenosyl-L-homocysteine + Precorrin 2 (R03194, EC 2.1.1.107). Catalysed by uroporphyrin-III C-methyltransferase: cobA (EYF70_20535).
* Cobalt-sirohydrochlorin => Cobalt-factor III. Cobalt-sirohydrochlorin + S-Adenosyl-L-methionine <=> Cobalt-factor III + S-Adenosyl-L-homocysteine (R05808, EC 2.1.1.151). Catalysed by precorrin-2/cobalt-factor-2 C20-methyltransferase: cobI (EYF70_18645).
* Cobalt-factor III => Cobalt-precorrin 4. S-Adenosyl-L-methionine + Cobalt-factor III + Reduced acceptor <=> S-Adenosyl-L-homocysteine + Cobalt-precorrin 4 + Acceptor (R11580, EC 2.1.1.272). Catalysed by precorrin-3B C17-methyltransferase / cobalt-factor III methyltransferase: cobJ (EYF70_18630).
* Cobalt-precorrin 4 => Cobalt-precorrin 5A. Cobalt-precorrin 4 + S-Adenosyl-L-methionine <=> Cobalt-precorrin 5A + S-Adenosyl-L-homocysteine (R05810, EC 2.1.1.271). Catalysed by precorrin-4/cobalt-precorrin-4 C11-methyltransferase: cobM (EYF70_18670).
* Cobalt-dihydro-precorrin 6 => Cobalt-precorrin 7. Cobalt-dihydro-precorrin 6 + S-Adenosyl-L-methionine <=> Cobalt-precorrin 7 + S-Adenosyl-L-homocysteine + CO2 (R07774, EC 2.1.1.196). Catalysed by precorrin-6B C5,15-methyltransferase / cobalt-precorrin-6B C5,C15-methyltransferase: cbiE (EYF70_18650).
* Cobalt-precorrin 7 => Cobalt-precorrin 8. Cobalt-precorrin 7 + S-Adenosyl-L-methionine <=> Cobalt-precorrin 8 + S-Adenosyl-L-homocysteine (R07775, EC 2.1.1.289). Catalysed by precorrin-6B C5,15-methyltransferase / cobalt-precorrin-6B C5,C15-methyltransferase: cbiE.
* Precorrin 2 => Precorrin 3A. S-Adenosyl-L-methionine + Precorrin 2 <=> S-Adenosyl-L-homocysteine + Precorrin 3A + H+ (R03948, EC 2.1.1.130). Catalysed by precorrin-2/cobalt-factor-2 C20-methyltransferase: cobI.
* Precorrin 3B => Precorrin 4. S-Adenosyl-L-methionine + Precorrin 3B <=> S-Adenosyl-L-homocysteine + Precorrin 4 (R05180, EC 2.1.1.131). Catalysed by precorrin-3B C17-methyltransferase / cobalt-factor III methyltransferase: cobJ.
* Precorrin 4 => Precorrin 5. S-Adenosyl-L-methionine + Precorrin 4 <=> S-Adenosyl-L-homocysteine + Precorrin 5 (R05181, EC 2.1.1.133). Catalysed by precorrin-4/cobalt-precorrin-4 C11-methyltransferase: cobM.
* Precorrin 6Y => Precorrin 8X. 2 S-Adenosyl-L-methionine + Precorrin 6Y <=> 2 S-Adenosyl-L-homocysteine + Precorrin 8X + CO2 (R05149, EC 2.1.1.132). Catalysed by precorrin-6B C5,15-methyltransferase / cobalt-precorrin-6B C5,C15-methyltransferase: cbiE.
* 3-Hydroxyglutaryl-[acp] methyl ester => Enoylglutaryl-[acp] methyl ester. 3-Hydroxyglutaryl-[acp] methyl ester <=> Enoylglutaryl-[acp] methyl ester + H2O (R10117, EC 4.2.1.59). Catalysed by 3-hydroxyacyl-[acyl-carrier-protein] dehydratase: fabZ (EYF70_10150).
* Enoylglutaryl-[acp] methyl ester => Glutaryl-[acp] methyl ester. Enoylglutaryl-[acp] methyl ester + NADPH + H+ <=> Glutaryl-[acp] methyl ester + NADP+ (R10118, EC 1.3.1.10). Catalysed by enoyl-[acyl-carrier protein] reductase I: fabI (EYF70_17890).
* 3-Hydroxypimeloyl-[acp] methyl ester => Enoylpimeloyl-[acp] methyl ester. 3-Hydroxypimeloyl-[acp] methyl ester <=> Enoylpimeloyl-[acp] methyl ester + H2O (R10121, EC 4.2.1.59). Catalysed by 3-hydroxyacyl-[acyl-carrier-protein] dehydratase: fabZ.
* Enoylpimeloyl-[acp] methyl ester => Pimeloyl-[acyl-carrier protein] methyl ester. Enoylpimeloyl-[acp] methyl ester + NADPH + H+ <=> Pimeloyl-[acyl-carrier protein] methyl ester + NADP+ (R10122, EC 1.3.1.10). Catalysed by enoyl-[acyl-carrier protein] reductase I: fabI.
* Aminoimidazole ribotide => 4-Amino-2-methyl-5-(phosphooxymethyl)pyrimidine. Aminoimidazole ribotide + S-Adenosyl-L-methionine <=> 4-Amino-2-methyl-5-(phosphooxymethyl)pyrimidine + 5'-Deoxyadenosine + L-Methionine + Formate + CO (R03472, EC 4.1.99.17). Catalysed by phosphomethylpyrimidine synthase: thiC (EYF70_24350).
* Thiamin monophosphate => Thiamin diphosphate. ATP + Thiamin monophosphate <=> ADP + Thiamin diphosphate (R00617, EC 2.7.4.16). Catalysed by thiamine-monophosphate kinase: thiL (EYF70_01195).
* Demethylmenaquinol => Menaquinol. Demethylmenaquinol + S-Adenosyl-L-methionine <=> Menaquinol + S-Adenosyl-L-homocysteine (R09736, EC 2.1.1.163). Catalysed by demethylmenaquinone methyltransferase / 2-methoxy-6-polyprenyl-1,4-benzoquinol methylase: ubiE (EYF70_26205).
* 2-Polyprenyl-6-hydroxyphenol => 2-Polyprenyl-6-methoxyphenol. 2-Polyprenyl-6-hydroxyphenol + S-Adenosyl-L-methionine <=> 2-Polyprenyl-6-methoxyphenol + S-Adenosyl-L-homocysteine (R08769, EC 2.1.1.222). Catalysed by 2-polyprenyl-6-hydroxyphenyl methylase / 3-demethylubiquinone-9 3-methyltransferase: ubiG (EYF70_21410).
* 2-Methoxy-6-all-trans-polyprenyl-1,4-benzoquinol => 5-Methoxy-2-methyl-3-(all-trans-polyprenyl)benzene-1,4-diol. S-Adenosyl-L-methionine + 2-Methoxy-6-all-trans-polyprenyl-1,4-benzoquinol <=> S-Adenosyl-L-homocysteine + 5-Methoxy-2-methyl-3-(all-trans-polyprenyl)benzene-1,4-diol (R09737, EC 2.1.1.201). Catalysed by demethylmenaquinone methyltransferase / 2-methoxy-6-polyprenyl-1,4-benzoquinol methylase: ubiE.
* 5-Methoxy-2-methyl-3-(all-trans-polyprenyl)benzene-1,4-diol => 3-Demethylubiquinol. 5-Methoxy-2-methyl-3-(all-trans-polyprenyl)benzene-1,4-diol + Reduced acceptor + Oxygen <=> 3-Demethylubiquinol + Acceptor + H2O (R12067, EC 1.14.99.60). Catalysed by 3-demethoxyubiquinol 3-hydroxylase: coq7 (EYF70_24520).
* 3-Demethylubiquinol => Ubiquinol. S-Adenosyl-L-methionine + 3-Demethylubiquinol <=> S-Adenosyl-L-homocysteine + Ubiquinol (R12657, EC 2.1.1.64). Catalysed by 2-polyprenyl-6-hydroxyphenyl methylase / 3-demethylubiquinone-9 3-methyltransferase: ubiG.
* L-Tryptophan => L-Formylkynurenine. L-Tryptophan + Oxygen <=> L-Formylkynurenine (R00678, EC 1.13.11.11). Catalysed by tryptophan 2,3-dioxygenase: kynA (EYF70_07220).
* 3-Hydroxy-L-kynurenine => 3-Hydroxyanthranilate. 3-Hydroxy-L-kynurenine + H2O <=> 3-Hydroxyanthranilate + L-Alanine (R02668, EC 3.7.1.3). Catalysed by kynureninase: kynU (EYF70_07225).
* 7,8-Dihydroneopterin => 6-(Hydroxymethyl)-7,8-dihydropterin. 7,8-Dihydroneopterin <=> Glycolaldehyde + 6-(Hydroxymethyl)-7,8-dihydropterin (R03504, EC 4.1.2.25). Catalysed by 7,8-dihydroneopterin aldolase/epimerase/oxygenase: EYF70_27135.
* 6-(Hydroxymethyl)-7,8-dihydropterin => Dihydropteroate. 6-(Hydroxymethyl)-7,8-dihydropterin + 4-Aminobenzoate <=> Dihydropteroate + H2O (R03066, EC 2.5.1.15). Catalysed by dihydropteroate synthase: folP (EYF70_17680).
* 6-Hydroxymethyl-7,8-dihydropterin diphosphate => Dihydropteroate. 6-Hydroxymethyl-7,8-dihydropterin diphosphate + 4-Aminobenzoate <=> Diphosphate + Dihydropteroate (R03067, EC 2.5.1.15). Catalysed by dihydropteroate synthase: folP.
* Dihydropteroate => Dihydrofolate. ATP + Dihydropteroate + L-Glutamate <=> ADP + Orthophosphate + Dihydrofolate (R02237, EC 6.3.2.12, 6.3.2.17). Catalysed by dihydrofolate synthase / folylpolyglutamate synthase: folC (EYF70_05345).
* D-Glucose 1-phosphate => UDP-glucose. UTP + D-Glucose 1-phosphate <=> Diphosphate + UDP-glucose (R00289, EC 2.7.7.9). Catalysed by UTP--glucose-1-phosphate uridylyltransferase: galU (EYF70_10015).
* 2-Oxo-3-hydroxy-4-phosphobutanoate <=> O-Phospho-4-hydroxy-L-threonine. O-Phospho-4-hydroxy-L-threonine + 2-Oxoglutarate <=> 2-Oxo-3-hydroxy-4-phosphobutanoate + L-Glutamate (R05085, EC 2.6.1.52). Catalysed by phosphoserine aminotransferase: serC (EYF70_21390).
* O-Phospho-4-hydroxy-L-threonine => 2-Amino-3-oxo-4-phosphonooxybutyrate. O-Phospho-4-hydroxy-L-threonine + NAD+ <=> 2-Amino-3-oxo-4-phosphonooxybutyrate + NADH + H+ (R05681, EC 1.1.1.262). Catalysed by 4-hydroxythreonine-4-phosphate dehydrogenase: pdxA (EYF70_00335).
* 2-Amino-3-oxo-4-phosphonooxybutyrate => 3-Amino-2-oxopropyl phosphate. 2-Amino-3-oxo-4-phosphonooxybutyrate <=> 3-Amino-2-oxopropyl phosphate + CO2 (R07406, EC 1.1.1.262). Catalysed by 4-hydroxythreonine-4-phosphate dehydrogenase: pdxA.
* 3-Methyl-2-oxobutanoic acid => 2-Dehydropantoate. 5,10-Methylenetetrahydrofolate + 3-Methyl-2-oxobutanoic acid + H2O <=> Tetrahydrofolate + 2-Dehydropantoate (R01226, EC 2.1.2.11). Catalysed by 3-methyl-2-oxobutanoate hydroxymethyltransferase: panB (EYF70_00900).
* Thiamin monophosphate => Thiamine. Thiamin monophosphate + H2O <=> Thiamine + Orthophosphate (R02135, EC 3.1.3.1). Catalysed by alkaline phosphatase: EYF70_08445.
* L-Valine <=> 3-Methyl-2-oxobutanoic acid. L-Valine + 2-Oxoglutarate <=> 3-Methyl-2-oxobutanoic acid + L-Glutamate (R01214, EC 2.6.1.42). Catalysed by branched-chain amino acid aminotransferase: EYF70_08660.
* 8-Amino-7-(carboxyamino)nonanoate => Dethiobiotin. 8-Amino-7-(carboxyamino)nonanoate + ATP <=> Dethiobiotin + ADP + Orthophosphate (R12934, EC 6.3.3.3). Catalysed by dethiobiotin synthetase: bioD.
* L-Glutamate => gamma-L-Glutamyl-L-cysteine. ATP + L-Glutamate + L-Cysteine <=> ADP + Orthophosphate + gamma-L-Glutamyl-L-cysteine (R00894, EC 6.3.2.2). Catalysed by glutamate---cysteine ligase: EYF70_28180.
* 7,8-Dihydroneopterin 3'-triphosphate => 7,8-Dihydroneopterin. 7,8-Dihydroneopterin 3'-triphosphate + 3 H2O <=> 7,8-Dihydroneopterin + 3 Orthophosphate (R04620, EC 3.1.3.1). Catalysed by alkaline phosphatase: EYF70_08445; alkaline phosphatase D: EYF70_01755, EYF70_30040.
* 7,8-Dihydroneopterin 3'-triphosphate => Dihydroneopterin phosphate. 7,8-Dihydroneopterin 3'-triphosphate + H2O <=> Dihydroneopterin phosphate + Diphosphate (R04638, EC 3.6.1.67). Catalysed by dihydroneopterin triphosphate diphosphatase: nudB (EYF70_26165).
* Chorismate => 4-Amino-4-deoxychorismate. Chorismate + L-Glutamine <=> 4-Amino-4-deoxychorismate + L-Glutamate (R01716, EC 2.6.1.85). Catalysed by para-aminobenzoate synthetase / 4-amino-4-deoxychorismate lyase: pabB (EYF70_28410).
* 4-Amino-4-deoxychorismate => 4-Aminobenzoate. 4-Amino-4-deoxychorismate <=> 4-Aminobenzoate + Pyruvate (R05553, EC 4.1.3.38). Catalysed by para-aminobenzoate synthetase / 4-amino-4-deoxychorismate lyase: pabB.
* Phylloquinone => Phylloquinol. Phylloquinone + NADH + H+ <=> Phylloquinol + NAD+ (R03816, EC 1.6.5.2). Catalysed by NAD(P)H dehydrogenase (quinone): wrbA (EYF70_08145), wrbA (EYF70_13680).
* GTP => 7,8-Dihydroneopterin 3'-triphosphate. GTP + H2O <=> 7,8-Dihydroneopterin 3'-triphosphate + Formate (R00424, EC 3.5.4.16). Catalysed by GTP cyclohydrolase IA: folE (EYF70_30380).
* 7,8-Dihydroneopterin 3'-triphosphate => 6-Pyruvoyltetrahydropterin. 7,8-Dihydroneopterin 3'-triphosphate <=> 6-Pyruvoyltetrahydropterin + Triphosphate (R04286, EC 4.2.3.12). Catalysed by 6-pyruvoyltetrahydropterin/6-carboxytetrahydropterin synthase: queD (EYF70_12985).
* Menaquinone => Menaquinol. Menaquinone + H+ + NADH <=> Menaquinol + NAD+ (R02964, EC 1.6.5.2). Catalysed by NAD(P)H dehydrogenase (quinone): wrbA.
* Tetrahydrofolate <=> THF-L-glutamate. ATP + Tetrahydrofolate + L-Glutamate <=> ADP + Orthophosphate + THF-L-glutamate (R00942, EC 6.3.2.17). Catalysed by dihydrofolate synthase / folylpolyglutamate synthase: folC.
* Enzyme N6-(dihydrolipoyl)lysine <=> Enzyme N6-(lipoyl)lysine. Enzyme N6-(dihydrolipoyl)lysine + NAD+ <=> Enzyme N6-(lipoyl)lysine + NADH + H+ (R07618, EC 1.8.1.4). Catalysed by dihydrolipoyl dehydrogenase: lpdA (EYF70_03830), lpdA (EYF70_05980).
* Nicotinate => Nicotinate D-ribonucleotide. Nicotinate D-ribonucleotide + Diphosphate + ADP + Orthophosphate <=> Nicotinate + 5-Phospho-alpha-D-ribose 1-diphosphate + ATP + H2O + H+ (R01724, EC 6.3.4.21). Catalysed by nicotinate phosphoribosyltransferase: pncB (EYF70_21485).
* Cob(I)alamin => Cobamide coenzyme. ATP + Cob(I)alamin <=> Triphosphate + Cobamide coenzyme (R01492, EC 2.5.1.17). Catalysed by cob(I)alamin adenosyltransferase: cobO.
* 3-(4-Hydroxyphenyl)pyruvate => Homogentisate. 3-(4-Hydroxyphenyl)pyruvate + Oxygen <=> Homogentisate + CO2 (R02521, EC 1.13.11.27). Catalysed by 4-hydroxyphenylpyruvate dioxygenase: hppD (EYF70_27160).
* Reduced FMN => Dimethylbenzimidazole. Reduced FMN + Oxygen <=> Dimethylbenzimidazole + D-Erythrose 4-phosphate + H2O (R09083, EC 1.13.11.79). Catalysed by 5,6-dimethylbenzimidazole synthase: bluB (EYF70_18620).
* THF-polyglutamate <=> THF-polyglutamate. ATP + THF-polyglutamate(n) + L-Glutamate <=> ADP + Orthophosphate + THF-polyglutamate(n+1) (R04241, EC 6.3.2.17). Catalysed by dihydrofolate synthase / folylpolyglutamate synthase: folC.

[Other genes on the map]
* folK (EYF70_00910): 2-amino-4-hydroxy-6-hydroxymethyldihydropteridine diphosphokinase [K00950; EC 2.7.6.3]

[Modules complete in this genome]
* Riboflavin biosynthesis, plants and bacteria, GTP => riboflavin/FMN/FAD (M00125)
* Adenine ribonucleotide biosynthesis, IMP => ADP,ATP (M00049)
* Pyrimidine ribonucleotide biosynthesis, UMP => UDP/UTP,CDP/CTP (M00052)
* Ubiquinone biosynthesis, prokaryotes, chorismate (+ polyprenyl-PP) => ubiquinol (M00117)
* Coenzyme A biosynthesis, pantothenate => CoA (M00120)
* Heme biosynthesis, plants and bacteria, glutamate => heme (M00121)
* Cobalamin biosynthesis, cobyrinate a,c-diamide => cobalamin (M00122)
* Biotin biosynthesis, pimeloyl-ACP/CoA => biotin (M00123)
* Lipoic acid biosynthesis, plants and bacteria, octanoyl-ACP => dihydrolipoyl-E2/H (M00881)
